Pathway: Metabolic pathways - Rhodobacterales bacterium HKCCA1288 (part 1 of 7)
KEGG pathway rbx01100
Organism: Rhodobacterales bacterium HKCCA1288 (Prokaryotes > Bacteria > Alphaproteobacteria > unclassified Rhodobacterales)
Projected from a reference pathway through KEGG orthologs, so not all of it need apply to this organism.
Class: Pathway map

Fatty acid biosynthesis, elongation (module M00083, complete in this genome)
1) Acetyl-[acyl-carrier protein] + Malonyl-[acyl-carrier protein] <=> Acetoacetyl-[acp]. Acetyl-[acyl-carrier protein] + Malonyl-[acyl-carrier protein] <=> Acetoacetyl-[acp] + CO2 + Acyl-carrier protein (R04355, EC 2.3.1.179, 2.3.1.41). Catalysed by 3-oxoacyl-[acyl-carrier-protein] synthase I: fabB (I3V23_04020); 3-oxoacyl-[acyl-carrier-protein] synthase II: fabF (I3V23_02495).
2) Acetoacetyl-[acp] <=> (3R)-3-Hydroxybutanoyl-[acyl-carrier protein]. (3R)-3-Hydroxybutanoyl-[acyl-carrier protein] + NADP+ <=> Acetoacetyl-[acp] + NADPH + H+ (R04533, EC 1.1.1.100). Catalysed by 3-oxoacyl-[acyl-carrier protein] reductase: fabG (I3V23_02485), I3V23_04880, I3V23_11615.
3) (3R)-3-Hydroxybutanoyl-[acyl-carrier protein] <=> But-2-enoyl-[acyl-carrier protein]. (3R)-3-Hydroxybutanoyl-[acyl-carrier protein] <=> But-2-enoyl-[acyl-carrier protein] + H2O (R04428, EC 4.2.1.59). Catalysed by 3-hydroxyacyl-[acyl-carrier protein] dehydratase / trans-2-decenoyl-[acyl-carrier protein] isomerase: fabA (I3V23_04025); 3-hydroxyacyl-[acyl-carrier-protein] dehydratase: fabZ (I3V23_01850).
4) But-2-enoyl-[acyl-carrier protein] <=> Butyryl-[acp]. Butyryl-[acp] + NAD+ <=> But-2-enoyl-[acyl-carrier protein] + NADH + H+ (R04429, EC 1.3.1.9). Catalysed by enoyl-[acyl-carrier protein] reductase I: fabI (I3V23_03110), I3V23_04015. Alternatively: Butyryl-[acp] + NADP+ <=> But-2-enoyl-[acyl-carrier protein] + NADPH + H+ (R04430, EC 1.3.1.10). Catalysed by enoyl-[acyl-carrier protein] reductase I: fabI, I3V23_04015.
5) Butyryl-[acp] + Malonyl-[acyl-carrier protein] <=> 3-Oxohexanoyl-[acp]. Butyryl-[acp] + Malonyl-[acyl-carrier protein] <=> 3-Oxohexanoyl-[acp] + CO2 + Acyl-carrier protein (R04952, EC 2.3.1.179, 2.3.1.41). Catalysed by 3-oxoacyl-[acyl-carrier-protein] synthase I: fabB; 3-oxoacyl-[acyl-carrier-protein] synthase II: fabF.
6) 3-Oxohexanoyl-[acp] <=> (3R)-3-Hydroxyhexanoyl-[acyl-carrier protein]. (3R)-3-Hydroxyhexanoyl-[acyl-carrier protein] + NADP+ <=> 3-Oxohexanoyl-[acp] + NADPH + H+ (R04953, EC 1.1.1.100). Catalysed by 3-oxoacyl-[acyl-carrier protein] reductase: fabG, I3V23_04880, I3V23_11615.
7) (3R)-3-Hydroxyhexanoyl-[acyl-carrier protein] <=> trans-Hex-2-enoyl-[acp]. (3R)-3-Hydroxyhexanoyl-[acyl-carrier protein] <=> trans-Hex-2-enoyl-[acp] + H2O (R04954, EC 4.2.1.59). Catalysed by 3-hydroxyacyl-[acyl-carrier protein] dehydratase / trans-2-decenoyl-[acyl-carrier protein] isomerase: fabA; 3-hydroxyacyl-[acyl-carrier-protein] dehydratase: fabZ.
8) trans-Hex-2-enoyl-[acp] <=> Hexanoyl-[acp]. Hexanoyl-[acp] + NAD+ <=> trans-Hex-2-enoyl-[acp] + NADH + H+ (R04955, EC 1.3.1.9). Catalysed by enoyl-[acyl-carrier protein] reductase I: fabI, I3V23_04015. Alternatively: Hexanoyl-[acp] + NADP+ <=> trans-Hex-2-enoyl-[acp] + NADPH + H+ (R04956, EC 1.3.1.10). Catalysed by enoyl-[acyl-carrier protein] reductase I: fabI, I3V23_04015.
9) Hexanoyl-[acp] + Malonyl-[acyl-carrier protein] <=> 3-Oxooctanoyl-[acp]. Hexanoyl-[acp] + Malonyl-[acyl-carrier protein] <=> 3-Oxooctanoyl-[acp] + CO2 + Acyl-carrier protein (R04957, EC 2.3.1.179, 2.3.1.41). Catalysed by 3-oxoacyl-[acyl-carrier-protein] synthase I: fabB; 3-oxoacyl-[acyl-carrier-protein] synthase II: fabF.
10) 3-Oxooctanoyl-[acp] <=> (3R)-3-Hydroxyoctanoyl-[acyl-carrier protein]. (3R)-3-Hydroxyoctanoyl-[acyl-carrier protein] + NADP+ <=> 3-Oxooctanoyl-[acp] + NADPH + H+ (R04536, EC 1.1.1.100). Catalysed by 3-oxoacyl-[acyl-carrier protein] reductase: fabG, I3V23_04880, I3V23_11615.
11) (3R)-3-Hydroxyoctanoyl-[acyl-carrier protein] <=> trans-Oct-2-enoyl-[acp]. (3R)-3-Hydroxyoctanoyl-[acyl-carrier protein] <=> trans-Oct-2-enoyl-[acp] + H2O (R04537, EC 4.2.1.59). Catalysed by 3-hydroxyacyl-[acyl-carrier protein] dehydratase / trans-2-decenoyl-[acyl-carrier protein] isomerase: fabA; 3-hydroxyacyl-[acyl-carrier-protein] dehydratase: fabZ.
12) trans-Oct-2-enoyl-[acp] <=> Octanoyl-[acp]. Octanoyl-[acp] + NAD+ <=> trans-Oct-2-enoyl-[acp] + NADH + H+ (R04958, EC 1.3.1.9). Catalysed by enoyl-[acyl-carrier protein] reductase I: fabI, I3V23_04015. Alternatively: Octanoyl-[acp] + NADP+ <=> trans-Oct-2-enoyl-[acp] + NADPH + H+ (R04959, EC 1.3.1.10). Catalysed by enoyl-[acyl-carrier protein] reductase I: fabI, I3V23_04015.
13) Octanoyl-[acp] + Malonyl-[acyl-carrier protein] <=> 3-Oxodecanoyl-[acp]. Octanoyl-[acp] + Malonyl-[acyl-carrier protein] <=> 3-Oxodecanoyl-[acp] + CO2 + Acyl-carrier protein (R04960, EC 2.3.1.179, 2.3.1.41). Catalysed by 3-oxoacyl-[acyl-carrier-protein] synthase I: fabB; 3-oxoacyl-[acyl-carrier-protein] synthase II: fabF.
14) 3-Oxodecanoyl-[acp] <=> (3R)-3-Hydroxydecanoyl-[acyl-carrier protein]. (3R)-3-Hydroxydecanoyl-[acyl-carrier protein] + NADP+ <=> 3-Oxodecanoyl-[acp] + NADPH (R04534, EC 1.1.1.100). Catalysed by 3-oxoacyl-[acyl-carrier protein] reductase: fabG, I3V23_04880, I3V23_11615.
15) (3R)-3-Hydroxydecanoyl-[acyl-carrier protein] <=> trans-Dec-2-enoyl-[acp]. (3R)-3-Hydroxydecanoyl-[acyl-carrier protein] <=> trans-Dec-2-enoyl-[acp] + H2O (R04535, EC 4.2.1.59). Catalysed by 3-hydroxyacyl-[acyl-carrier protein] dehydratase / trans-2-decenoyl-[acyl-carrier protein] isomerase: fabA; 3-hydroxyacyl-[acyl-carrier-protein] dehydratase: fabZ.
16) trans-Dec-2-enoyl-[acp] <=> Decanoyl-[acp]. Decanoyl-[acp] + NAD+ <=> trans-Dec-2-enoyl-[acp] + NADH + H+ (R04961, EC 1.3.1.9). Catalysed by enoyl-[acyl-carrier protein] reductase I: fabI, I3V23_04015. Alternatively: Decanoyl-[acp] + NADP+ <=> trans-Dec-2-enoyl-[acp] + NADPH + H+ (R04962, EC 1.3.1.10). Catalysed by enoyl-[acyl-carrier protein] reductase I: fabI, I3V23_04015.
17) Decanoyl-[acp] + Malonyl-[acyl-carrier protein] <=> 3-Oxododecanoyl-[acp]. Decanoyl-[acp] + Malonyl-[acyl-carrier protein] <=> 3-Oxododecanoyl-[acp] + CO2 + Acyl-carrier protein (R04963, EC 2.3.1.179, 2.3.1.41). Catalysed by 3-oxoacyl-[acyl-carrier-protein] synthase I: fabB; 3-oxoacyl-[acyl-carrier-protein] synthase II: fabF.
18) 3-Oxododecanoyl-[acp] <=> (3R)-3-Hydroxydodecanoyl-[acyl-carrier protein]. (3R)-3-Hydroxydodecanoyl-[acyl-carrier protein] + NADP+ <=> 3-Oxododecanoyl-[acp] + NADPH + H+ (R04964, EC 1.1.1.100). Catalysed by 3-oxoacyl-[acyl-carrier protein] reductase: fabG, I3V23_04880, I3V23_11615.
19) (3R)-3-Hydroxydodecanoyl-[acyl-carrier protein] <=> trans-Dodec-2-enoyl-[acp]. (3R)-3-Hydroxydodecanoyl-[acyl-carrier protein] <=> trans-Dodec-2-enoyl-[acp] + H2O (R04965, EC 4.2.1.59). Catalysed by 3-hydroxyacyl-[acyl-carrier protein] dehydratase / trans-2-decenoyl-[acyl-carrier protein] isomerase: fabA; 3-hydroxyacyl-[acyl-carrier-protein] dehydratase: fabZ.
20) trans-Dodec-2-enoyl-[acp] <=> Dodecanoyl-[acyl-carrier protein]. Dodecanoyl-[acyl-carrier protein] + NAD+ <=> trans-Dodec-2-enoyl-[acp] + NADH + H+ (R04724, EC 1.3.1.9). Catalysed by enoyl-[acyl-carrier protein] reductase I: fabI, I3V23_04015. Alternatively: Dodecanoyl-[acyl-carrier protein] + NADP+ <=> trans-Dodec-2-enoyl-[acp] + NADPH + H+ (R04725, EC 1.3.1.10). Catalysed by enoyl-[acyl-carrier protein] reductase I: fabI, I3V23_04015.
21) Dodecanoyl-[acyl-carrier protein] + Malonyl-[acyl-carrier protein] <=> 3-Oxotetradecanoyl-[acp]. Dodecanoyl-[acyl-carrier protein] + Malonyl-[acyl-carrier protein] <=> 3-Oxotetradecanoyl-[acp] + CO2 + Acyl-carrier protein (R04726, EC 2.3.1.179, 2.3.1.41). Catalysed by 3-oxoacyl-[acyl-carrier-protein] synthase I: fabB; 3-oxoacyl-[acyl-carrier-protein] synthase II: fabF.
22) 3-Oxotetradecanoyl-[acp] <=> (3R)-3-Hydroxytetradecanoyl-[acyl-carrier protein]. (3R)-3-Hydroxytetradecanoyl-[acyl-carrier protein] + NADP+ <=> 3-Oxotetradecanoyl-[acp] + NADPH + H+ (R04566, EC 1.1.1.100). Catalysed by 3-oxoacyl-[acyl-carrier protein] reductase: fabG, I3V23_04880, I3V23_11615.
23) (3R)-3-Hydroxytetradecanoyl-[acyl-carrier protein] <=> trans-Tetradec-2-enoyl-[acp]. (3R)-3-Hydroxytetradecanoyl-[acyl-carrier protein] <=> trans-Tetradec-2-enoyl-[acp] + H2O (R04568, EC 4.2.1.59). Catalysed by 3-hydroxyacyl-[acyl-carrier protein] dehydratase / trans-2-decenoyl-[acyl-carrier protein] isomerase: fabA; 3-hydroxyacyl-[acyl-carrier-protein] dehydratase: fabZ.
24) trans-Tetradec-2-enoyl-[acp] <=> Tetradecanoyl-[acp]. Tetradecanoyl-[acp] + NAD+ <=> trans-Tetradec-2-enoyl-[acp] + NADH + H+ (R04966, EC 1.3.1.9). Catalysed by enoyl-[acyl-carrier protein] reductase I: fabI, I3V23_04015. Alternatively: Tetradecanoyl-[acp] + NADP+ <=> trans-Tetradec-2-enoyl-[acp] + NADPH + H+ (R04967, EC 1.3.1.10). Catalysed by enoyl-[acyl-carrier protein] reductase I: fabI, I3V23_04015.
25) Tetradecanoyl-[acp] + Malonyl-[acyl-carrier protein] <=> 3-Oxohexadecanoyl-[acp]. Tetradecanoyl-[acp] + Malonyl-[acyl-carrier protein] <=> 3-Oxohexadecanoyl-[acp] + CO2 + Acyl-carrier protein (R04968, EC 2.3.1.179, 2.3.1.41). Catalysed by 3-oxoacyl-[acyl-carrier-protein] synthase I: fabB; 3-oxoacyl-[acyl-carrier-protein] synthase II: fabF.
26) 3-Oxohexadecanoyl-[acp] <=> (3R)-3-Hydroxypalmitoyl-[acyl-carrier protein]. (3R)-3-Hydroxypalmitoyl-[acyl-carrier protein] + NADP+ <=> 3-Oxohexadecanoyl-[acp] + NADPH + H+ (R04543, EC 1.1.1.100). Catalysed by 3-oxoacyl-[acyl-carrier protein] reductase: fabG, I3V23_04880, I3V23_11615.
27) (3R)-3-Hydroxypalmitoyl-[acyl-carrier protein] <=> trans-Hexadec-2-enoyl-[acp]. (3R)-3-Hydroxypalmitoyl-[acyl-carrier protein] <=> trans-Hexadec-2-enoyl-[acp] + H2O (R04544, EC 4.2.1.59). Catalysed by 3-hydroxyacyl-[acyl-carrier protein] dehydratase / trans-2-decenoyl-[acyl-carrier protein] isomerase: fabA; 3-hydroxyacyl-[acyl-carrier-protein] dehydratase: fabZ.
28) trans-Hexadec-2-enoyl-[acp] <=> Hexadecanoyl-[acp]. Hexadecanoyl-[acp] + NAD+ <=> trans-Hexadec-2-enoyl-[acp] + NADH + H+ (R04969, EC 1.3.1.9). Catalysed by enoyl-[acyl-carrier protein] reductase I: fabI, I3V23_04015. Alternatively: Hexadecanoyl-[acp] + NADP+ <=> trans-Hexadec-2-enoyl-[acp] + NADPH + H+ (R04970, EC 1.3.1.10). Catalysed by enoyl-[acyl-carrier protein] reductase I: fabI, I3V23_04015.

Ethylmalonyl pathway (module M00373, complete in this genome)
1) Acetyl-CoA <=> Acetoacetyl-CoA. 2 Acetyl-CoA <=> CoA + Acetoacetyl-CoA (R00238, EC 2.3.1.9). Catalysed by acetyl-CoA C-acetyltransferase: I3V23_08435.
2) Acetoacetyl-CoA <=> (R)-3-Hydroxybutanoyl-CoA. (R)-3-Hydroxybutanoyl-CoA + NADP+ <=> Acetoacetyl-CoA + NADPH + H+ (R01977, EC 1.1.1.36). Catalysed by acetoacetyl-CoA reductase: phbB (I3V23_08430).
3) (R)-3-Hydroxybutanoyl-CoA <=> Crotonoyl-CoA. (R)-3-Hydroxybutanoyl-CoA <=> Crotonoyl-CoA + H2O (R03027, EC 4.2.1.55). Catalysed by 3-hydroxybutyryl-CoA dehydratase: I3V23_05985.
4) Crotonoyl-CoA <=> (2S)-Ethylmalonyl-CoA. (2S)-Ethylmalonyl-CoA + NADP+ <=> Crotonoyl-CoA + CO2 + NADPH + H+ (R09291, EC 1.3.1.85). Catalysed by crotonyl-CoA carboxylase/reductase: ccrA (I3V23_06930).
5) (2S)-Ethylmalonyl-CoA <=> (2R)-Ethylmalonyl-CoA (R09979, EC 5.1.99.1). Catalysed by methylmalonyl-CoA/ethylmalonyl-CoA epimerase: mce (I3V23_00435).
6) (2R)-Ethylmalonyl-CoA <=> (2S)-Methylsuccinyl-CoA (R09292, EC 5.4.99.63). Catalysed by ethylmalonyl-CoA mutase: I3V23_06925.
7) (2S)-Methylsuccinyl-CoA <=> 2-Methylfumaryl-CoA. (2S)-Methylsuccinyl-CoA + Electron-transferring flavoprotein <=> 2-Methylfumaryl-CoA + Reduced electron-transferring flavoprotein (R09293, EC 1.3.8.12). Catalysed by (2S)-methylsuccinyl-CoA dehydrogenase: I3V23_10315.
8) 2-Methylfumaryl-CoA <=> L-erythro-3-Methylmalyl-CoA. L-erythro-3-Methylmalyl-CoA <=> 2-Methylfumaryl-CoA + H2O (R05076, EC 4.2.1.148). Catalysed by 2-methylfumaryl-CoA hydratase: I3V23_06865.
9) L-erythro-3-Methylmalyl-CoA <=> Propanoyl-CoA + Glyoxylate. Propanoyl-CoA + Glyoxylate <=> L-erythro-3-Methylmalyl-CoA (R00934, EC 4.1.3.24). Catalysed by malyl-CoA/(S)-citramalyl-CoA lyase: I3V23_08345.
10) Glyoxylate <=> L-Malyl-CoA. L-Malyl-CoA <=> Acetyl-CoA + Glyoxylate (R00473, EC 4.1.3.24). Catalysed by malyl-CoA/(S)-citramalyl-CoA lyase: I3V23_08345.
11) L-Malyl-CoA <=> (S)-Malate. L-Malyl-CoA + H2O <=> (S)-Malate + CoA (R10612, EC 3.1.2.30). Catalysed by (3S)-malyl-CoA thioesterase: I3V23_06850.
12) From the product of step 9: Propanoyl-CoA <=> (S)-Methylmalonyl-CoA. ATP + Propanoyl-CoA + HCO3- <=> ADP + Orthophosphate + (S)-Methylmalonyl-CoA (R01859, EC 6.4.1.3). Catalysed by propionyl-CoA carboxylase alpha subunit: I3V23_05810; propionyl-CoA carboxylase beta subunit: I3V23_05790.
13) (S)-Methylmalonyl-CoA <=> (R)-Methylmalonyl-CoA. (R)-Methylmalonyl-CoA <=> (S)-Methylmalonyl-CoA (R02765, EC 5.1.99.1). Catalysed by methylmalonyl-CoA/ethylmalonyl-CoA epimerase: mce.
14) (R)-Methylmalonyl-CoA <=> Succinyl-CoA (R00833, EC 5.4.99.2). Catalysed by methylmalonyl-CoA mutase: scpA (I3V23_05820).

Citrate cycle (TCA cycle, Krebs cycle) (module M00009, complete in this genome)
1) Acetyl-CoA + Oxaloacetate <=> Citrate. Citrate + CoA <=> Acetyl-CoA + H2O + Oxaloacetate (R00351, EC 2.3.3.1). Catalysed by citrate synthase: gltA (I3V23_03565), I3V23_12180.
2) Citrate <=> Isocitrate. Citrate <=> cis-Aconitate + H2O (R01325, EC 4.2.1.3). Catalysed by aconitate hydratase: acnA (I3V23_00585). Then: Isocitrate <=> cis-Aconitate + H2O (R01900, EC 4.2.1.3). Catalysed by aconitate hydratase: acnA. Alternatively: Citrate <=> Isocitrate (R01324, EC 4.2.1.3). Catalysed by aconitate hydratase: acnA.
3) Isocitrate <=> 2-Oxoglutarate. Isocitrate + NADP+ <=> Oxalosuccinate + NADPH + H+ (R01899, EC 1.1.1.42). Catalysed by isocitrate dehydrogenase: I3V23_01590, I3V23_04270. Then: Oxalosuccinate <=> 2-Oxoglutarate + CO2 (R00268, EC 1.1.1.42). Catalysed by isocitrate dehydrogenase: I3V23_01590, I3V23_04270. Alternatively: Isocitrate + NADP+ <=> 2-Oxoglutarate + CO2 + NADPH + H+ (R00267, EC 1.1.1.42). Catalysed by isocitrate dehydrogenase: I3V23_01590, I3V23_04270.
4) 2-Oxoglutarate + Enzyme N6-(lipoyl)lysine => [Dihydrolipoyllysine-residue succinyltransferase] S-succinyldihydrolipoyllysine. 2-Oxoglutarate + Thiamin diphosphate <=> 3-Carboxy-1-hydroxypropyl-ThPP + CO2 (R00621, EC 1.2.4.2). Catalysed by 2-oxoglutarate dehydrogenase E1 component: I3V23_06825. Then: 3-Carboxy-1-hydroxypropyl-ThPP + Enzyme N6-(lipoyl)lysine <=> [Dihydrolipoyllysine-residue succinyltransferase] S-succinyldihydrolipoyllysine + Thiamin diphosphate (R03316, EC 1.2.4.2). Catalysed by 2-oxoglutarate dehydrogenase E1 component: I3V23_06825. Alternatively: 2-Oxoglutarate + Enzyme N6-(lipoyl)lysine <=> [Dihydrolipoyllysine-residue succinyltransferase] S-succinyldihydrolipoyllysine + CO2 (R01700, EC 1.2.4.2). Catalysed by 2-oxoglutarate dehydrogenase E1 component: I3V23_06825.
5) [Dihydrolipoyllysine-residue succinyltransferase] S-succinyldihydrolipoyllysine => Succinyl-CoA + Enzyme N6-(dihydrolipoyl)lysine. Succinyl-CoA + Enzyme N6-(dihydrolipoyl)lysine <=> CoA + [Dihydrolipoyllysine-residue succinyltransferase] S-succinyldihydrolipoyllysine (R02570, EC 2.3.1.61). Catalysed by 2-oxoglutarate dehydrogenase E2 component (dihydrolipoamide succinyltransferase): odhB (I3V23_06820).
6) Enzyme N6-(dihydrolipoyl)lysine <=> Enzyme N6-(lipoyl)lysine. Enzyme N6-(dihydrolipoyl)lysine + NAD+ <=> Enzyme N6-(lipoyl)lysine + NADH + H+ (R07618, EC 1.8.1.4). Catalysed by dihydrolipoyl dehydrogenase: lpdA (I3V23_01240), lpdA (I3V23_11040).
7) Succinyl-CoA <=> Succinate. ATP + Succinate + CoA <=> ADP + Orthophosphate + Succinyl-CoA (R00405, EC 6.2.1.5). Catalysed by succinyl-CoA synthetase alpha subunit: sucD (I3V23_06830); succinyl-CoA synthetase beta subunit: sucC (I3V23_06835).
8) Succinate <=> Fumarate. Quinone + Succinate <=> Hydroquinone + Fumarate (R02164, EC 1.3.5.1). Catalysed by succinate dehydrogenase flavoprotein subunit: I3V23_06880; succinate dehydrogenase iron-sulfur subunit: I3V23_06895; succinate dehydrogenase cytochrome b subunit: sdhC (I3V23_06870); succinate dehydrogenase membrane anchor subunit: sdhD (I3V23_06875).
9) Fumarate <=> (S)-Malate. (S)-Malate <=> Fumarate + H2O (R01082, EC 4.2.1.2). Catalysed by fumarate hydratase, class II: fumC (I3V23_01940).
10) (S)-Malate <=> Oxaloacetate. (S)-Malate + NAD+ <=> Oxaloacetate + NADH + H+ (R00342, EC 1.1.1.37). Catalysed by malate dehydrogenase: mdh (I3V23_06840).

Valine/isoleucine biosynthesis, pyruvate => valine / 2-oxobutanoate => isoleucine (module M00019, complete in this genome)
1) Pyruvate <=> (S)-2-Acetolactate. (S)-2-Acetolactate + CO2 <=> 2 Pyruvate (R00226, EC 2.2.1.6). Catalysed by acetolactate synthase I/II/III large subunit: I3V23_03475, I3V23_04215, I3V23_10090; acetolactate synthase I/III small subunit: ilvN (I3V23_03480).
2) (S)-2-Acetolactate <=> 3-Hydroxy-3-methyl-2-oxobutanoic acid (R05071, EC 1.1.1.86). Catalysed by ketol-acid reductoisomerase: ilvC (I3V23_00210).
3) 3-Hydroxy-3-methyl-2-oxobutanoic acid => (R)-2,3-Dihydroxy-3-methylbutanoate. (R)-2,3-Dihydroxy-3-methylbutanoate + NADP+ <=> 3-Hydroxy-3-methyl-2-oxobutanoic acid + NADPH + H+ (R04440, EC 1.1.1.86). Catalysed by ketol-acid reductoisomerase: ilvC.
Alternative to steps 2-3: (S)-2-Acetolactate => (R)-2,3-Dihydroxy-3-methylbutanoate. (R)-2,3-Dihydroxy-3-methylbutanoate + NADP+ <=> (S)-2-Acetolactate + NADPH + H+ (R04439, EC 1.1.1.86). Catalysed by ketol-acid reductoisomerase: ilvC.
4) (R)-2,3-Dihydroxy-3-methylbutanoate <=> 3-Methyl-2-oxobutanoic acid. (R)-2,3-Dihydroxy-3-methylbutanoate <=> 3-Methyl-2-oxobutanoic acid + H2O (R04441, EC 4.2.1.9). Catalysed by dihydroxy-acid dehydratase: ilvD (I3V23_09650).
5) 3-Methyl-2-oxobutanoic acid <=> L-Valine. L-Valine + 2-Oxoglutarate <=> 3-Methyl-2-oxobutanoic acid + L-Glutamate (R01214, EC 2.6.1.42). Catalysed by branched-chain amino acid aminotransferase: I3V23_08615, I3V23_10185, I3V23_11275.
6) New starting compound: 2-Oxobutanoate <=> (S)-2-Aceto-2-hydroxybutanoate. Pyruvate + 2-Oxobutanoate <=> (S)-2-Aceto-2-hydroxybutanoate + CO2 (R08648, EC 2.2.1.6). Catalysed by acetolactate synthase I/II/III large subunit: I3V23_03475, I3V23_04215, I3V23_10090; acetolactate synthase I/III small subunit: ilvN.
7) (S)-2-Aceto-2-hydroxybutanoate <=> (R)-3-Hydroxy-3-methyl-2-oxopentanoate (R05069, EC 1.1.1.86). Catalysed by ketol-acid reductoisomerase: ilvC.
8) (R)-3-Hydroxy-3-methyl-2-oxopentanoate => (R)-2,3-Dihydroxy-3-methylpentanoate. (R)-2,3-Dihydroxy-3-methylpentanoate + NADP+ <=> (R)-3-Hydroxy-3-methyl-2-oxopentanoate + NADPH + H+ (R05068, EC 1.1.1.86). Catalysed by ketol-acid reductoisomerase: ilvC.
9) (R)-2,3-Dihydroxy-3-methylpentanoate <=> (S)-3-Methyl-2-oxopentanoic acid. (R)-2,3-Dihydroxy-3-methylpentanoate <=> (S)-3-Methyl-2-oxopentanoic acid + H2O (R05070, EC 4.2.1.9). Catalysed by dihydroxy-acid dehydratase: ilvD.
10) (S)-3-Methyl-2-oxopentanoic acid <=> L-Isoleucine. L-Isoleucine + 2-Oxoglutarate <=> (S)-3-Methyl-2-oxopentanoic acid + L-Glutamate (R02199, EC 2.6.1.42). Catalysed by branched-chain amino acid aminotransferase: I3V23_08615, I3V23_10185, I3V23_11275.

De novo purine biosynthesis, PRPP + glutamine => IMP (module M00048, complete in this genome)
1) 5-Phospho-alpha-D-ribose 1-diphosphate + L-Glutamine <=> 5-Phosphoribosylamine. 5-Phosphoribosylamine + Diphosphate + L-Glutamate <=> L-Glutamine + 5-Phospho-alpha-D-ribose 1-diphosphate + H2O (R01072, EC 2.4.2.14). Catalysed by amidophosphoribosyltransferase: I3V23_03835.
2) 5-Phosphoribosylamine <=> 5'-Phosphoribosylglycinamide. ATP + 5-Phosphoribosylamine + Glycine <=> ADP + Orthophosphate + 5'-Phosphoribosylglycinamide (R04144, EC 6.3.4.13). Catalysed by phosphoribosylamine---glycine ligase: purD (I3V23_05620).
3) 5'-Phosphoribosylglycinamide <=> 5'-Phosphoribosyl-N-formylglycinamide. 10-Formyltetrahydrofolate + 5'-Phosphoribosylglycinamide <=> Tetrahydrofolate + 5'-Phosphoribosyl-N-formylglycinamide (R04325, EC 2.1.2.2). Catalysed by phosphoribosylglycinamide formyltransferase 1: I3V23_00980.
4) 5'-Phosphoribosyl-N-formylglycinamide <=> 2-(Formamido)-N1-(5'-phosphoribosyl)acetamidine. ATP + 5'-Phosphoribosyl-N-formylglycinamide + L-Glutamine + H2O <=> ADP + Orthophosphate + 2-(Formamido)-N1-(5'-phosphoribosyl)acetamidine + L-Glutamate (R04463, EC 6.3.5.3). Catalysed by phosphoribosylformylglycinamidine synthase subunit PurS: purS (I3V23_01025); phosphoribosylformylglycinamidine synthase subunit PurQ / glutaminase: purQ (I3V23_01035); phosphoribosylformylglycinamidine synthase subunit PurL: purL (I3V23_02965).
5) 2-(Formamido)-N1-(5'-phosphoribosyl)acetamidine <=> Aminoimidazole ribotide. ATP + 2-(Formamido)-N1-(5'-phosphoribosyl)acetamidine <=> ADP + Orthophosphate + Aminoimidazole ribotide (R04208, EC 6.3.3.1). Catalysed by phosphoribosylformylglycinamidine cyclo-ligase: I3V23_00975.
6) Aminoimidazole ribotide <=> 5-Carboxyamino-1-(5-phospho-D-ribosyl)imidazole. ATP + Aminoimidazole ribotide + HCO3- <=> ADP + Orthophosphate + 5-Carboxyamino-1-(5-phospho-D-ribosyl)imidazole (R07404, EC 6.3.4.18). Catalysed by 5-(carboxyamino)imidazole ribonucleotide synthase: I3V23_05940.
7) 5-Carboxyamino-1-(5-phospho-D-ribosyl)imidazole <=> 1-(5-Phospho-D-ribosyl)-5-amino-4-imidazolecarboxylate (R07405, EC 5.4.99.18). Catalysed by 5-(carboxyamino)imidazole ribonucleotide mutase: purE (I3V23_05945).
8) 1-(5-Phospho-D-ribosyl)-5-amino-4-imidazolecarboxylate <=> 1-(5'-Phosphoribosyl)-5-amino-4-(N-succinocarboxamide)-imidazole. ATP + 1-(5-Phospho-D-ribosyl)-5-amino-4-imidazolecarboxylate + L-Aspartate <=> ADP + Orthophosphate + 1-(5'-Phosphoribosyl)-5-amino-4-(N-succinocarboxamide)-imidazole (R04591, EC 6.3.2.6). Catalysed by phosphoribosylaminoimidazole-succinocarboxamide synthase: I3V23_01020.
9) 1-(5'-Phosphoribosyl)-5-amino-4-(N-succinocarboxamide)-imidazole <=> 1-(5'-Phosphoribosyl)-5-amino-4-imidazolecarboxamide. 1-(5'-Phosphoribosyl)-5-amino-4-(N-succinocarboxamide)-imidazole <=> Fumarate + 1-(5'-Phosphoribosyl)-5-amino-4-imidazolecarboxamide (R04559, EC 4.3.2.2). Catalysed by adenylosuccinate lyase: I3V23_00525.
10) 1-(5'-Phosphoribosyl)-5-amino-4-imidazolecarboxamide <=> 1-(5'-Phosphoribosyl)-5-formamido-4-imidazolecarboxamide. 10-Formyltetrahydrofolate + 1-(5'-Phosphoribosyl)-5-amino-4-imidazolecarboxamide <=> Tetrahydrofolate + 1-(5'-Phosphoribosyl)-5-formamido-4-imidazolecarboxamide (R04560, EC 2.1.2.3). Catalysed by phosphoribosylaminoimidazolecarboxamide formyltransferase / IMP cyclohydrolase: purH (I3V23_07985).
11) 1-(5'-Phosphoribosyl)-5-formamido-4-imidazolecarboxamide <=> IMP. IMP + H2O <=> 1-(5'-Phosphoribosyl)-5-formamido-4-imidazolecarboxamide (R01127, EC 3.5.4.10). Catalysed by phosphoribosylaminoimidazolecarboxamide formyltransferase / IMP cyclohydrolase: purH.

Lysine biosynthesis, succinyl-DAP pathway, aspartate => lysine (module M00016, complete in this genome)
1) L-Aspartate <=> 4-Phospho-L-aspartate. ATP + L-Aspartate <=> ADP + 4-Phospho-L-aspartate (R00480, EC 2.7.2.4). Catalysed by aspartate kinase: I3V23_00345.
2) 4-Phospho-L-aspartate <=> L-Aspartate 4-semialdehyde. L-Aspartate 4-semialdehyde + Orthophosphate + NADP+ <=> 4-Phospho-L-aspartate + NADPH + H+ (R02291, EC 1.2.1.11). Catalysed by aspartate-semialdehyde dehydrogenase: I3V23_10145.
3) L-Aspartate 4-semialdehyde <=> (2S,4S)-4-Hydroxy-2,3,4,5-tetrahydrodipicolinate. L-Aspartate 4-semialdehyde + Pyruvate <=> (2S,4S)-4-Hydroxy-2,3,4,5-tetrahydrodipicolinate + H2O (R10147, EC 4.3.3.7). Catalysed by 4-hydroxy-tetrahydrodipicolinate synthase: I3V23_10060.
4) (2S,4S)-4-Hydroxy-2,3,4,5-tetrahydrodipicolinate <=> 2,3,4,5-Tetrahydrodipicolinate. 2,3,4,5-Tetrahydrodipicolinate + NAD+ + H2O <=> (2S,4S)-4-Hydroxy-2,3,4,5-tetrahydrodipicolinate + NADH + H+ (R04198, EC 1.17.1.8). Catalysed by 4-hydroxy-tetrahydrodipicolinate reductase: I3V23_07960. Alternatively: 2,3,4,5-Tetrahydrodipicolinate + NADP+ + H2O <=> (2S,4S)-4-Hydroxy-2,3,4,5-tetrahydrodipicolinate + NADPH + H+ (R04199, EC 1.17.1.8). Catalysed by 4-hydroxy-tetrahydrodipicolinate reductase: I3V23_07960.
5) 2,3,4,5-Tetrahydrodipicolinate <=> N-Succinyl-2-L-amino-6-oxoheptanedioate. Succinyl-CoA + 2,3,4,5-Tetrahydrodipicolinate + H2O <=> CoA + N-Succinyl-2-L-amino-6-oxoheptanedioate (R04365, EC 2.3.1.117). Catalysed by 2,3,4,5-tetrahydropyridine-2,6-dicarboxylate N-succinyltransferase: dapD (I3V23_08740).
6) N-Succinyl-2-L-amino-6-oxoheptanedioate <=> N-Succinyl-LL-2,6-diaminoheptanedioate. N-Succinyl-LL-2,6-diaminoheptanedioate + 2-Oxoglutarate <=> N-Succinyl-2-L-amino-6-oxoheptanedioate + L-Glutamate (R04475, EC 2.6.1.17). Catalysed by acetylornithine/N-succinyldiaminopimelate aminotransferase: I3V23_06120.
7) N-Succinyl-LL-2,6-diaminoheptanedioate <=> LL-2,6-Diaminoheptanedioate. N-Succinyl-LL-2,6-diaminoheptanedioate + H2O <=> Succinate + LL-2,6-Diaminoheptanedioate (R02734, EC 3.5.1.18). Catalysed by succinyl-diaminopimelate desuccinylase: I3V23_07080, dapE (I3V23_08830).
8) LL-2,6-Diaminoheptanedioate <=> meso-2,6-Diaminoheptanedioate (R02735, EC 5.1.1.7). Catalysed by diaminopimelate epimerase: I3V23_08255.
9) meso-2,6-Diaminoheptanedioate <=> L-Lysine. meso-2,6-Diaminoheptanedioate <=> L-Lysine + CO2 (R00451, EC 4.1.1.20). Catalysed by diaminopimelate decarboxylase: lysA (I3V23_08380).

C5 isoprenoid biosynthesis, non-mevalonate pathway (module M00096, complete in this genome)
1) D-Glyceraldehyde 3-phosphate + Pyruvate <=> 1-Deoxy-D-xylulose 5-phosphate. Pyruvate + D-Glyceraldehyde 3-phosphate <=> 1-Deoxy-D-xylulose 5-phosphate + CO2 (R05636, EC 2.2.1.7). Catalysed by 1-deoxy-D-xylulose-5-phosphate synthase: I3V23_09435, I3V23_10215.
2) 1-Deoxy-D-xylulose 5-phosphate <=> 2-C-Methyl-D-erythritol 4-phosphate. 2-C-Methyl-D-erythritol 4-phosphate + NADP+ <=> 1-Deoxy-D-xylulose 5-phosphate + NADPH + H+ (R05688, EC 1.1.1.267). Catalysed by 1-deoxy-D-xylulose-5-phosphate reductoisomerase: I3V23_03030.
3) 2-C-Methyl-D-erythritol 4-phosphate <=> 4-(Cytidine 5'-diphospho)-2-C-methyl-D-erythritol. 2-C-Methyl-D-erythritol 4-phosphate + CTP <=> 4-(Cytidine 5'-diphospho)-2-C-methyl-D-erythritol + Diphosphate (R05633, EC 2.7.7.60). Catalysed by 2-C-methyl-D-erythritol 4-phosphate cytidylyltransferase / 2-C-methyl-D-erythritol 2,4-cyclodiphosphate synthase: I3V23_02810.
4) 4-(Cytidine 5'-diphospho)-2-C-methyl-D-erythritol <=> 2-Phospho-4-(cytidine 5'-diphospho)-2-C-methyl-D-erythritol. 4-(Cytidine 5'-diphospho)-2-C-methyl-D-erythritol + ATP <=> 2-Phospho-4-(cytidine 5'-diphospho)-2-C-methyl-D-erythritol + ADP (R05634, EC 2.7.1.148). Catalysed by 4-diphosphocytidyl-2-C-methyl-D-erythritol kinase: I3V23_08405.
5) 2-Phospho-4-(cytidine 5'-diphospho)-2-C-methyl-D-erythritol <=> 2-C-Methyl-D-erythritol 2,4-cyclodiphosphate. 2-Phospho-4-(cytidine 5'-diphospho)-2-C-methyl-D-erythritol <=> 2-C-Methyl-D-erythritol 2,4-cyclodiphosphate + CMP (R05637, EC 4.6.1.12). Catalysed by 2-C-methyl-D-erythritol 4-phosphate cytidylyltransferase / 2-C-methyl-D-erythritol 2,4-cyclodiphosphate synthase: I3V23_02810.
6) 2-C-Methyl-D-erythritol 2,4-cyclodiphosphate <=> 1-Hydroxy-2-methyl-2-butenyl 4-diphosphate. 2-C-Methyl-D-erythritol 2,4-cyclodiphosphate + 2 Reduced ferredoxin <=> 1-Hydroxy-2-methyl-2-butenyl 4-diphosphate + H2O + 2 Oxidized ferredoxin (R08689, EC 1.17.7.1). Catalysed by (E)-4-hydroxy-3-methylbut-2-enyl-diphosphate synthase: ispG (I3V23_03375). Alternatively: 1-Hydroxy-2-methyl-2-butenyl 4-diphosphate + H2O + Oxidized flavodoxin <=> 2-C-Methyl-D-erythritol 2,4-cyclodiphosphate + Reduced flavodoxin (R10859, EC 1.17.7.3). Catalysed by (E)-4-hydroxy-3-methylbut-2-enyl-diphosphate synthase: ispG.
7) 1-Hydroxy-2-methyl-2-butenyl 4-diphosphate <=> Isopentenyl diphosphate. 1-Hydroxy-2-methyl-2-butenyl 4-diphosphate + 2 Reduced ferredoxin + 2 H+ <=> Isopentenyl diphosphate + 2 Oxidized ferredoxin + H2O (R05884, EC 1.17.7.4). Catalysed by 4-hydroxy-3-methylbut-2-en-1-yl diphosphate reductase: ispH (I3V23_10240).
8) Isopentenyl diphosphate <=> Dimethylallyl diphosphate (R01123, EC 5.3.3.2). Catalysed by isopentenyl-diphosphate Delta-isomerase: idi (I3V23_09440).

Gluconeogenesis, oxaloacetate => fructose-6P (module M00003, complete in this genome)
1) Oxaloacetate <=> Phosphoenolpyruvate. ATP + Oxaloacetate <=> ADP + Phosphoenolpyruvate + CO2 (R00341, EC 4.1.1.49). Catalysed by phosphoenolpyruvate carboxykinase (ATP): I3V23_10330.
2) Phosphoenolpyruvate <=> 2-Phospho-D-glycerate. 2-Phospho-D-glycerate <=> Phosphoenolpyruvate + H2O (R00658, EC 4.2.1.11). Catalysed by enolase 1/2/3: eno (I3V23_03635).
3) 2-Phospho-D-glycerate <=> 3-Phospho-D-glycerate (R01518, EC 5.4.2.12). Catalysed by 2,3-bisphosphoglycerate-independent phosphoglycerate mutase: I3V23_08705.
4) 3-Phospho-D-glycerate <=> 3-Phospho-D-glyceroyl phosphate. ATP + 3-Phospho-D-glycerate <=> ADP + 3-Phospho-D-glyceroyl phosphate (R01512, EC 2.7.2.3). Catalysed by phosphoglycerate kinase: I3V23_03895.
5) 3-Phospho-D-glyceroyl phosphate <=> D-Glyceraldehyde 3-phosphate. D-Glyceraldehyde 3-phosphate + Orthophosphate + NAD+ <=> 3-Phospho-D-glyceroyl phosphate + NADH + H+ (R01061, EC 1.2.1.12). Catalysed by glyceraldehyde 3-phosphate dehydrogenase (phosphorylating): gap (I3V23_03870), gap (I3V23_03890), I3V23_07270.
6) D-Glyceraldehyde 3-phosphate <=> Glycerone phosphate (R01015, EC 5.3.1.1). Catalysed by triosephosphate isomerase (TIM): I3V23_01255.
7) Glycerone phosphate + D-Glyceraldehyde 3-phosphate <=> D-Fructose 1,6-bisphosphate. D-Fructose 1,6-bisphosphate <=> Glycerone phosphate + D-Glyceraldehyde 3-phosphate (R01068, EC 4.1.2.13). Catalysed by fructose-bisphosphate aldolase, class I: I3V23_01925; fructose-bisphosphate aldolase, class II: I3V23_02135, I3V23_09060.
8) D-Fructose 1,6-bisphosphate <=> D-Fructose 6-phosphate. D-Fructose 1,6-bisphosphate + H2O <=> D-Fructose 6-phosphate + Orthophosphate (R00762, EC 3.1.3.11). Catalysed by fructose-1,6-bisphosphatase I: I3V23_09065; fructose-1,6-bisphosphatase II / sedoheptulose-1,7-bisphosphatase: glpX (I3V23_12210).

Methionine biosynthesis, aspartate => homoserine => methionine (module M00017, complete in this genome)
1) L-Aspartate <=> 4-Phospho-L-aspartate. Reaction R00480 (I3V23_00345), as in step 1 of module M00016.
2) 4-Phospho-L-aspartate <=> L-Aspartate 4-semialdehyde. Reaction R02291 (I3V23_10145), as in step 2 of module M00016.
3) L-Aspartate 4-semialdehyde <=> L-Homoserine. L-Homoserine + NAD+ <=> L-Aspartate 4-semialdehyde + NADH + H+ (R01773, EC 1.1.1.3). Catalysed by homoserine dehydrogenase: I3V23_12215. Alternatively: L-Homoserine + NADP+ <=> L-Aspartate 4-semialdehyde + NADPH + H+ (R01775, EC 1.1.1.3). Catalysed by homoserine dehydrogenase: I3V23_12215.
4) L-Homoserine <=> O-Succinyl-L-homoserine. Succinyl-CoA + L-Homoserine <=> CoA + O-Succinyl-L-homoserine (R01777, EC 2.3.1.46). Catalysed by homoserine O-succinyltransferase/O-acetyltransferase: I3V23_02945.
